De Novo Triacylglycerol Biosynthesis TG(22:5(7Z,10Z,13Z,16Z,19Z)/24:1(15Z)/24:1(15Z)) (SMP0077140, PW078156)

Organism: Bos taurus
Category: Metabolic

Description:
A triglyceride (TG, triacylglycerol, TAG, or triacylglyceride) is an ester derived from glycerol and three fatty acids. Triglycerides are the main constituents of body fat in humans and other animals, as well as vegetable fat. They are also present in the blood to enable the bidirectional transference of adipose fat and blood glucose from the liver, and are a major component of human skin oils (Wikipedia). De novo biosynthesis of triglycerides is also known as the phosphatidic acid pathway, and it is mainly associated with the liver and adipose tissue. All membrane-localized enzymes are coloured dark green in the image. First, dihydroxyacetone phosphate (or glycerone phosphate) from glycolysis is used by the cytosolic enzyme glycerol-3-phosphate dehydrogenase [NAD(+)] to synthesize sn-glycerol 3-phosphate. Second, the mitochondrial outer membrane enzyme glycerol-3-phosphate acyltransferase esterifies an acyl-group to the sn-1 position of sn-glycerol 3-phosphate to form 1-acyl-sn-glycerol 3-phosphate (lysophosphatidic acid or LPA). The next three steps are localized to the endoplasmic reticulum membrane. The enzyme 1-acyl-sn-glycerol-3-phosphate acyltransferase converts LPA into phosphatidic acid (1,2-diacyl-sn-glycerol 3-phosphate) by esterifying an acyl-group to the sn-2 position of the glycerol backbone. Next, magnesium-dependent phosphatidate phosphatase catalyzes the conversion of phosphatidic acid into diacylglycerol. Last, the enzyme diacylglycerol O-acyltransferase synthesizes triacylglycerol from diacylglycerol and a fatty acyl-CoA.

Reactions and transport:
1. NADH + Dihydroxyacetone phosphate + Hydrogen Ion => NAD + Glycerol 3-phosphate; catalyst: Glycerol-3-phosphate dehydrogenase [NAD(+)], cytoplasmic (GPD1)
2. Clupanodonoyl-CoA + Glycerol 3-phosphate => Coenzyme A + LPA(22:5(7Z,10Z,13Z,16Z,19Z)/0:0); catalyst: Dihydroxyacetone phosphate acyltransferase (GNPAT)
3. Transport: LPA(22:5(7Z,10Z,13Z,16Z,19Z)/0:0) [Mitochondrial Outer Membrane] => LPA(22:5(7Z,10Z,13Z,16Z,19Z)/0:0) [Endoplasmic Reticulum Membrane]
4. Nervonoyl-CoA + LPA(22:5(7Z,10Z,13Z,16Z,19Z)/0:0) => Coenzyme A + PA(22:5(7Z,10Z,13Z,16Z,19Z)/24:1(15Z)); catalyst: 1-acyl-sn-glycerol-3-phosphate acyltransferase alpha (AGPAT1)
5. Water + PA(22:5(7Z,10Z,13Z,16Z,19Z)/24:1(15Z)) => Phosphate + DG(22:5(7Z,10Z,13Z,16Z,19Z)/24:1(15Z)/0:0); catalyst: Lipin 1 (LPIN1)
6. Nervonoyl-CoA + DG(22:5(7Z,10Z,13Z,16Z,19Z)/24:1(15Z)/0:0) => Coenzyme A + TG(22:5(7Z,10Z,13Z,16Z,19Z)/24:1(15Z)/24:1(15Z)); catalyst: Diacylglycerol O-acyltransferase 1 (DGAT1)

Linked pathways:
Glycolysis via Dihydroxyacetone phosphate

Proteins:
Glycerol-3-phosphate dehydrogenase [NAD(+)], cytoplasmic (GPD1, Q5EA88); Dihydroxyacetone phosphate acyltransferase (GNPAT, A4IF87); Lipin 1 (LPIN1, E1BPE8); Diacylglycerol O-acyltransferase 1 (DGAT1, Q8MK44); 1-acyl-sn-glycerol-3-phosphate acyltransferase alpha (AGPAT1, Q95JH2)

Metabolites:
Clupanodonoyl-CoA; Coenzyme A; DG(22:5(7Z,10Z,13Z,16Z,19Z)/24:1(15Z)/0:0); Dihydroxyacetone phosphate; Glycerol 3-phosphate; Hydrogen Ion; LPA(22:5(7Z,10Z,13Z,16Z,19Z)/0:0); NAD; NADH; Nervonoyl-CoA; PA(22:5(7Z,10Z,13Z,16Z,19Z)/24:1(15Z)); Phosphate; TG(22:5(7Z,10Z,13Z,16Z,19Z)/24:1(15Z)/24:1(15Z)); Water